4-coumarate degradation (aerobic) in an organism or community that the file does not name
Subsystem of EL (cumbof/muODE), a genome-scale metabolic model of an organism or community that the file does not name. It holds 4 reactions and 5 genes.

reaction | equation | compartment | EC | gene rule | PMID
Ferulate:CoA ligase (AMP-forming) | ATP + CoA + Ferulate => H+ + AMP + PPi + Feruloyl-CoA | cytosol | 6.2.1.34 | CP001726_1_1815 or CP001726_1_1828 or CP001726_1_1850 or CP001726_1_2874 | -
trans-Cinnamate:CoA ligase (AMP-forming) | ATP + CoA + (E)-Cinnamate => H+ + AMP + PPi + Cinnamoyl-CoA | cytosol | 6.2.1.-, 6.2.1.12 | CP001726_1_1815 or CP001726_1_1828 | -
vanillin:NAD oxidoreductase | H2O + NAD + Vanillin => 2 H+ + NADH + Vanillate | cytosol | 1.2.1.67 | CP001726_1_1834 | -
Vanillin: NAD oxidoreductase (34dhbald) | H2O + NAD + Protocatechualdehyde <=> H+ + NADH + Protocatechuate | cytosol | 1.2.1.67 | CP001726_1_1834 | -